Anthocyanin biosynthesis in Ligilactobacillus agilis
Subsystem of Lactobacillus agilis strain UMNLA5 (Tjmoutinho/Lactobacillus), a genome-scale metabolic model of Ligilactobacillus agilis. It holds 6 reactions and 1 gene.
The model file names no subsystems; reactions are grouped by the subsystem or pathway that their identifiers have in BiGG, VMH, KEGG or MetaCyc, so a group may be only a fragment of its pathway.

1. hydroxycinnamoyl-CoA:anthocyanidin 3,5-diglucoside 5-O-glucoside-6'''-O-hydroxycinnamoyltransferase, EC 2.3.1.153
   4-Coumaroyl-CoA + Pelargonin <-> CoA + Pelargonidin 3-O-beta-D-glucoside 5-O-(6-coumaroyl-beta-D-glucoside)  (cytosol)
   Genes: 1601_._16_._peg_._1332

2. hydroxycinnamoyl-CoA:anthocyanidin 3,5-diglucoside 5-O-glucoside-6'''-O-hydroxycinnamoyltransferase, EC 2.3.1.153
   Caffeoyl-CoA + Cyanin <-> CoA + Cyanidin 3-glucoside 5-caffeoylglucoside  (cytosol)
   Genes: 1601_._16_._peg_._1332

3. hydroxycinnamoyl-CoA:anthocyanidin 3,5-diglucoside 5-O-glucoside-6'''-O-hydroxycinnamoyltransferase, EC 2.3.1.153
   Caffeoyl-CoA + Delphin <-> CoA + Delphinidin 3-glucoside 5-caffoyl-glucoside  (cytosol)
   Genes: 1601_._16_._peg_._1332

4. hydroxycinnamoyl-CoA:anthocyanidin 3,5-diglucoside 5-O-glucoside-6'''-O-hydroxycinnamoyltransferase, EC 2.3.1.153
   4-Coumaroyl-CoA + Delphin <-> CoA + Delphinidin 3-O-beta-D-glucoside 5-O-(6-coumaroyl-beta-D-glucoside)  (cytosol)
   Genes: 1601_._16_._peg_._1332

5. hydroxycinnamoyl-CoA:anthocyanidin 3,5-diglucoside 5-O-glucoside-6'''-O-hydroxycinnamoyltransferase, EC 2.3.1.153
   Caffeoyl-CoA + Pelargonin <-> CoA + Pelargonidin 3-glucoside 5-caffeoylglucoside  (cytosol)
   Genes: 1601_._16_._peg_._1332

6. hydroxycinnamoyl-CoA:anthocyanidin 3,5-diglucoside 5-O-glucoside-6'''-O-hydroxycinnamoyltransferase, EC 2.3.1.153
   4-Coumaroyl-CoA + Cyanin <-> CoA + Cyanidin 3-O-beta-D-glucoside 5-O-(6-coumaroyl-beta-D-glucoside)  (cytosol)
   Genes: 1601_._16_._peg_._1332